A KEGG organism pathway
Organism: Pasteurella multocida 36950 (Prokaryotes > Bacteria > other Gammaproteobacteria > Pasteurella)
Derived from the reference map by orthology, which does not show that the pathway is active here.

Genes:
mfd (Pmu_01190): transcription-repair-coupling factor [K03723; EC 5.6.2.4]
uvrA (Pmu_13940): UvrABC system protein [K03701]
uvrB (Pmu_04900): UvrABC system protein [K03702]
uvrC (Pmu_09430): UvrABC system protein [K03703]

Name of this pathway: Nucleotide excision repair - Pasteurella multocida 36950
KEGG pathway pmp03420
Class: Genetic Information Processing > Replication and repair
